A KEGG organism pathway
Organism: Liquorilactobacillus mali (Prokaryotes > Bacteria > Bacilli > Liquorilactobacillus)
Derived from the reference map by orthology, which does not show that the pathway is active here.
Only part of this genome's gene assignments is listed here.

[Reaction sequence 1]
1. D-Fructose 6-phosphate => D-Glucosamine 6-phosphate. L-Glutamine + D-Fructose 6-phosphate <=> L-Glutamate + D-Glucosamine 6-phosphate (R00768, EC 2.6.1.16). Catalysed by glutamine---fructose-6-phosphate transaminase (isomerizing): glmS (LM596_11535).
2. D-Glucosamine 6-phosphate => alpha-D-Glucosamine 1-phosphate. alpha-D-Glucosamine 1-phosphate <=> D-Glucosamine 6-phosphate (R02060, EC 5.4.2.10). Catalysed by phosphoglucosamine mutase: LM596_08970.
3. alpha-D-Glucosamine 1-phosphate => N-Acetyl-alpha-D-glucosamine 1-phosphate. Acetyl-CoA + alpha-D-Glucosamine 1-phosphate <=> CoA + N-Acetyl-alpha-D-glucosamine 1-phosphate (R05332, EC 2.3.1.157). Catalysed by bifunctional UDP-N-acetylglucosamine pyrophosphorylase / glucosamine-1-phosphate N-acetyltransferase: glmU (LM596_02560).
4. N-Acetyl-alpha-D-glucosamine 1-phosphate => UDP-N-acetyl-alpha-D-glucosamine. UTP + N-Acetyl-alpha-D-glucosamine 1-phosphate <=> Diphosphate + UDP-N-acetyl-alpha-D-glucosamine (R00416, EC 2.7.7.23). Catalysed by bifunctional UDP-N-acetylglucosamine pyrophosphorylase / glucosamine-1-phosphate N-acetyltransferase: glmU.
5. UDP-N-acetyl-alpha-D-glucosamine => UDP-N-acetyl-3-(1-carboxyvinyl)-D-glucosamine. Phosphoenolpyruvate + UDP-N-acetyl-alpha-D-glucosamine <=> UDP-N-acetyl-3-(1-carboxyvinyl)-D-glucosamine + Orthophosphate (R00660, EC 2.5.1.7). Catalysed by UDP-N-acetylglucosamine 1-carboxyvinyltransferase: LM596_02645, murA (LM596_06935).
6. UDP-N-acetyl-3-(1-carboxyvinyl)-D-glucosamine => UDP-N-acetylmuramate. UDP-N-acetylmuramate + NAD+ <=> UDP-N-acetyl-3-(1-carboxyvinyl)-D-glucosamine + NADH + H+ (R03191, EC 1.3.1.98). Catalysed by UDP-N-acetylmuramate dehydrogenase: murB (LM596_08995). Alternatively: UDP-N-acetylmuramate + NADP+ <=> UDP-N-acetyl-3-(1-carboxyvinyl)-D-glucosamine + NADPH + H+ (R03192, EC 1.3.1.98). Catalysed by UDP-N-acetylmuramate dehydrogenase: murB.

[Reaction sequence 2]
1. D-Glucose 1-phosphate => dTDP-glucose. dTTP + D-Glucose 1-phosphate <=> Diphosphate + dTDP-glucose (R02328, EC 2.7.7.24). Catalysed by glucose-1-phosphate thymidylyltransferase: rfbA (LM596_04260), rfbA (LM596_04645).
2. dTDP-glucose => dTDP-4-oxo-6-deoxy-D-glucose. dTDP-glucose <=> dTDP-4-oxo-6-deoxy-D-glucose + H2O (R06513, EC 4.2.1.46). Catalysed by dTDP-glucose 4,6-dehydratase: rfbB (LM596_04270), rfbB (LM596_04655).
3. dTDP-4-oxo-6-deoxy-D-glucose <=> dTDP-4-dehydro-beta-L-rhamnose (R06514, EC 5.1.3.13). Catalysed by dTDP-4-dehydrorhamnose 3,5-epimerase: rfbC (LM596_04265), rfbC (LM596_04650), LM596_09845.
4. dTDP-4-dehydro-beta-L-rhamnose => dTDP-L-rhamnose. dTDP-L-rhamnose + NADP+ <=> dTDP-4-dehydro-beta-L-rhamnose + NADPH + H+ (R02777, EC 1.1.1.133). Catalysed by dTDP-4-dehydrorhamnose reductase: rfbD (LM596_04275).

[Reaction sequence 3]
1. alpha-D-Glucose => alpha-D-Glucose 6-phosphate. ATP + alpha-D-Glucose <=> ADP + alpha-D-Glucose 6-phosphate (R01786, EC 2.7.1.2). Catalysed by glucokinase: LM596_07890.
2. alpha-D-Glucose 6-phosphate => D-Glucose 1-phosphate. D-Glucose 1-phosphate <=> alpha-D-Glucose 6-phosphate (R00959, EC 5.4.2.2). Catalysed by phosphoglucomutase: LM596_03260.
3. D-Glucose 1-phosphate => UDP-glucose. UTP + D-Glucose 1-phosphate <=> Diphosphate + UDP-glucose (R00289, EC 2.7.7.9). Catalysed by UTP--glucose-1-phosphate uridylyltransferase: galU (LM596_09195).

[Reaction sequence 4]
1. UDP-glucose <=> UDP-alpha-D-galactose (R00291, EC 5.1.3.2). Catalysed by UDP-glucose 4-epimerase: galE (LM596_05640), galE (LM596_10295).
2. UDP-alpha-D-galactose <=> UDP-alpha-D-galactofuranose (R00505, EC 5.4.99.9). Catalysed by UDP-galactopyranose mutase: glf (LM596_00550).

[Further reactions]
  D-Fructose 6-phosphate <=> D-Mannose 6-phosphate. D-Mannose 6-phosphate <=> D-Fructose 6-phosphate (R00772, EC 5.3.1.8). Catalysed by mannose-6-phosphate isomerase: manA (LM596_07020).
  UDP-glucose => UDP-glucuronate. UDP-glucose + H2O + 2 NAD+ <=> UDP-glucuronate + 2 NADH + 2 H+ (R00286, EC 1.1.1.22). Catalysed by UDPglucose 6-dehydrogenase: LM596_00545, LM596_04595, LM596_04910.
  UDP-N-acetyl-alpha-D-glucosamine <=> UDP-N-acetyl-D-mannosamine (R00420, EC 5.1.3.14). Catalysed by UDP-N-acetylglucosamine 2-epimerase (non-hydrolysing): LM596_02375.
  alpha-D-Glucose 6-phosphate <=> D-Fructose 6-phosphate (R13199, EC 5.3.1.9). Catalysed by glucose-6-phosphate isomerase: LM596_08845.
  UDP-L-arabinose <=> UDP-L-arabinofuranose (R09009, EC 5.4.99.9). Catalysed by UDP-galactopyranose mutase: glf.

This pathway is Biosynthesis of nucleotide sugars - Liquorilactobacillus mali.
KEGG pathway lmal01250
Class: Pathway map

[Modules complete in this genome]
  UDP-Glc biosynthesis, Glc => UDP-Glc (M00549)
  dTDP-L-Rha biosynthesis, Glc-1P => dTDP-L-Rha (M00793)
  UDP-GlcNAc biosynthesis, prokaryotes, Fru-6P => UDP-GlcNAc (M00909)
  UDP-MurNAc biosynthesis, Fru-6P => UDP-MurNAc (M00995)
  UDP-Galf biosynthesis, UDP-Glc => UDP-Galf (M01004)
